One subsystem of Carnobacterium_maltaromaticum_A41_bc85_testmultiplegenomes (TheMEMOLab/SalmonMicrobialGenomeAtlas_SMGA), a genome-scale metabolic model of Carnobacterium maltaromaticum: 14 reactions and 26 genes.
The model file names no subsystems; reactions are grouped by the subsystem or pathway that their identifiers have in BiGG, VMH, KEGG or MetaCyc, so a group may be only a fragment of its pathway.

reaction | equation | compartment | EC | gene rule | PMID
Carbon dioxide ammonia ligase ADP forming carbamate phosphorylating | 2 ATP + H2O + CO2 + Ammonium => 2 ADP + Phosphate + 3 H+ + Carbamoyl phosphate | cytosol | 6.3.4.16, 6.3.4.16- | Carnobacterium_maltaromaticum_A41_bc85__testmultiplegenomes.RAST.CDS.3254 or Carnobacterium_maltaromaticum_A41_bc85__testmultiplegenomes.RAST.CDS.3255 | -
L Alanine glyoxylate aminotransferase | L-Alanine + Glyoxylate <=> Pyruvate + Glycine | cytosol | 2.6.1.44 | Carnobacterium_maltaromaticum_A41_bc85__testmultiplegenomes.RAST.CDS.2021 | -
L Alanine NAD plus oxidoreductase deaminating | H2O + NAD+ + L-Alanine <=> H+ + Pyruvate + Ammonium + NADH | cytosol | 1.4.1.1 | Carnobacterium_maltaromaticum_A41_bc85__testmultiplegenomes.RAST.CDS.1141 or Carnobacterium_maltaromaticum_A41_bc85__testmultiplegenomes.RAST.CDS.676 | -
L Glutamate NADP plus oxidoreductase deaminating | H2O + NADP+ + L-Glutamate <=> H+ + Ammonium + NADPH + 2-Oxoglutarate | cytosol | 1.4.1.3, 1.4.1.4 | Carnobacterium_maltaromaticum_A41_bc85__testmultiplegenomes.RAST.CDS.1611 | -
L Aspartate 2 oxoglutarate aminotransferase | 2-Oxoglutarate + L-Aspartate <=> L-Glutamate + Oxaloacetate | cytosol | 2.6.1.1 | Carnobacterium_maltaromaticum_A41_bc85__testmultiplegenomes.RAST.CDS.371 or Carnobacterium_maltaromaticum_A41_bc85__testmultiplegenomes.RAST.CDS.2342 or Carnobacterium_maltaromaticum_A41_bc85__testmultiplegenomes.RAST.CDS.1851 | -
L Glutamate ammonia ligase ADP forming | ATP + Ammonium + L-Glutamate => ADP + Phosphate + H+ + L-Glutamine | cytosol | 6.3.1.2 | Carnobacterium_maltaromaticum_A41_bc85__testmultiplegenomes.RAST.CDS.2404 | -
L Glutamine amidohydrolase | H2O + L-Glutamine => Ammonium + L-Glutamate | cytosol | 3.5.1.2, 3.5.1.38, 6.3.5.4 | (Carnobacterium_maltaromaticum_A41_bc85__testmultiplegenomes.RAST.CDS.2009 or Carnobacterium_maltaromaticum_A41_bc85__testmultiplegenomes.RAST.CDS.2010) or Carnobacterium_maltaromaticum_A41_bc85__testmultiplegenomes.RAST.CDS.2011 | -
L glutamate 1 carboxy lyase 4 aminobutanoate forming | H+ + L-Glutamate => CO2 + 4-Aminobutanoate | cytosol | 4.1.1.15 | Carnobacterium_maltaromaticum_A41_bc85__testmultiplegenomes.RAST.CDS.4224 or Carnobacterium_maltaromaticum_A41_bc85__testmultiplegenomes.RAST.CDS.850 or Carnobacterium_maltaromaticum_A41_bc85__testmultiplegenomes.RAST.CDS.851 or Carnobacterium_maltaromaticum_A41_bc85__testmultiplegenomes.RAST.CDS.428 | -
L glutamine D fructose 6 phosphate isomerase deaminating | L-Glutamine + D-Fructose 6-phosphate <=> L-Glutamate + D-Glucosamine 6-phosphate | cytosol | 2.6.1.16 | Carnobacterium_maltaromaticum_A41_bc85__testmultiplegenomes.RAST.CDS.764 or Carnobacterium_maltaromaticum_A41_bc85__testmultiplegenomes.RAST.CDS.762 or Carnobacterium_maltaromaticum_A41_bc85__testmultiplegenomes.RAST.CDS.763 | -
L aspartate L glutamine amido ligase AMP forming | ATP + H2O + L-Glutamine + L-Aspartate => 2 H+ + Diphosphate + AMP + L-Glutamate + L-Asparagine | cytosol | 6.3.5.4 | Carnobacterium_maltaromaticum_A41_bc85__testmultiplegenomes.RAST.CDS.1930 or Carnobacterium_maltaromaticum_A41_bc85__testmultiplegenomes.RAST.CDS.2709 | -
L Asparagine amidohydrolase | H2O + L-Asparagine => Ammonium + L-Aspartate | cytosol | 3.5.1.1, 3.5.1.38 | Carnobacterium_maltaromaticum_A41_bc85__testmultiplegenomes.RAST.CDS.616 | -
L aspartate ammonia ligase AMP forming | ATP + Ammonium + L-Aspartate => 2 H+ + Diphosphate + AMP + L-Asparagine | cytosol | 6.3.1.1, 6.3.5.4 | Carnobacterium_maltaromaticum_A41_bc85__testmultiplegenomes.RAST.CDS.3329 | -
L Citrulline L aspartate ligase AMP forming | ATP + L-Aspartate + L-Citrulline => 2 H+ + Diphosphate + AMP + N(omega)-(L-Arginino)succinate | cytosol | 6.3.4.5 | Carnobacterium_maltaromaticum_A41_bc85__testmultiplegenomes.RAST.CDS.2237 | -
2 Nomega L argininosuccinate arginine lyase fumarate forming | N(omega)-(L-Arginino)succinate <=> L-Arginine + Fumarate | cytosol | 4.3.2.1 | Carnobacterium_maltaromaticum_A41_bc85__testmultiplegenomes.RAST.CDS.2236 | -

Genes: Carnobacterium_maltaromaticum_A41_bc85__testmultiplegenomes.RAST.CDS.3254, Carnobacterium_maltaromaticum_A41_bc85__testmultiplegenomes.RAST.CDS.3255, Carnobacterium_maltaromaticum_A41_bc85__testmultiplegenomes.RAST.CDS.1611, Carnobacterium_maltaromaticum_A41_bc85__testmultiplegenomes.RAST.CDS.2404, Carnobacterium_maltaromaticum_A41_bc85__testmultiplegenomes.RAST.CDS.2009, Carnobacterium_maltaromaticum_A41_bc85__testmultiplegenomes.RAST.CDS.2010, Carnobacterium_maltaromaticum_A41_bc85__testmultiplegenomes.RAST.CDS.2011, Carnobacterium_maltaromaticum_A41_bc85__testmultiplegenomes.RAST.CDS.4224, Carnobacterium_maltaromaticum_A41_bc85__testmultiplegenomes.RAST.CDS.850, Carnobacterium_maltaromaticum_A41_bc85__testmultiplegenomes.RAST.CDS.851, Carnobacterium_maltaromaticum_A41_bc85__testmultiplegenomes.RAST.CDS.428, Carnobacterium_maltaromaticum_A41_bc85__testmultiplegenomes.RAST.CDS.371, Carnobacterium_maltaromaticum_A41_bc85__testmultiplegenomes.RAST.CDS.2342, Carnobacterium_maltaromaticum_A41_bc85__testmultiplegenomes.RAST.CDS.1851, Carnobacterium_maltaromaticum_A41_bc85__testmultiplegenomes.RAST.CDS.2021, Carnobacterium_maltaromaticum_A41_bc85__testmultiplegenomes.RAST.CDS.1141, Carnobacterium_maltaromaticum_A41_bc85__testmultiplegenomes.RAST.CDS.676, Carnobacterium_maltaromaticum_A41_bc85__testmultiplegenomes.RAST.CDS.3329, Carnobacterium_maltaromaticum_A41_bc85__testmultiplegenomes.RAST.CDS.616, Carnobacterium_maltaromaticum_A41_bc85__testmultiplegenomes.RAST.CDS.1930, Carnobacterium_maltaromaticum_A41_bc85__testmultiplegenomes.RAST.CDS.2709, Carnobacterium_maltaromaticum_A41_bc85__testmultiplegenomes.RAST.CDS.764, Carnobacterium_maltaromaticum_A41_bc85__testmultiplegenomes.RAST.CDS.762, Carnobacterium_maltaromaticum_A41_bc85__testmultiplegenomes.RAST.CDS.763, Carnobacterium_maltaromaticum_A41_bc85__testmultiplegenomes.RAST.CDS.2236, Carnobacterium_maltaromaticum_A41_bc85__testmultiplegenomes.RAST.CDS.2237

Subsystem: Alanine, aspartate and glutamate metabolism